One subsystem of Model Exported from COBRA Toolbox (emilpaulitz/PCM), a genome-scale metabolic model of an organism or community that the file does not name: 11 reactions and 40 genes.

1. L-aspartate:oxygen oxidoreductase, EC 1.4.3.16
   O2, oxygen + Aspartate => Hydrogen peroxide + iminoaspartate  (chloroplast)

2. NADPH:NAD+ oxidoreductase
   Nicotinamide adenine dinucleotide + Nicotinamide adenine dinucleotide phosphate - reduced <=> Nicotinamide adenine dinucleotide - reduced + Nicotinamide adenine dinucleotide phosphate  (chloroplast)

3. nicotinamide ribonucleotide phosphohydrolase, EC 3.1.3.5
   H2O, water + Nicotinamide D-ribonucleotide => Orthophosphate + Nicotinamide-beta-riboside  (chloroplast)
   Genes: lcl_SMMG02000002.1_prot_KAA3485172.1_3088
   Note: Evidence and GPR from Uniprot or BRENDA

4. ATP:beta-D-ribosylnicotinate 5-phosphotransferase, EC 2.7.1.173
   Adenosine 5-triphosphate + Nicotinate D-ribonucleoside => Adenosine 5-diphosphate + H+, proton + Nicotinic acid ribonucleotide  (chloroplast)
   Genes: lcl_SMMG02000012.1_prot_KAA3455669.1_1466
   Note: Evidence and GPR from Uniprot or BRENDA

5. nicotinamide amidohydrolase, EC 3.5.1.19
   H2O, water + H+, proton + Nicotinamide => Ammonia + Nicotinate  (chloroplast)
   Genes: GRMZM2G022192_T01.CDS or GRMZM5G819320_T01.CDS or GRMZM2G022192_T03.CDS or GRMZM5G819320_T02.CDS or GRMZM2G022192_T02.CDS or GRMZM2G443495_T02.CDS or GRMZM2G053466_T07.CDS or GRMZM2G169087_T01.CDS or GRMZM2G117614_T01.CDS or GRMZM2G053466_T08.CDS or GRMZM2G117614_T04.CDS or GRMZM2G111309_T01.CDS or GRMZM2G053466_T04.CDS or GRMZM2G443495_T04.CDS or GRMZM2G443495_T05.CDS or GRMZM2G159542_T02.CDS or GRMZM2G117614_T03.CDS or GRMZM2G443495_T01.CDS or GRMZM2G053466_T03.CDS or GRMZM2G159542_T01.CDS or GRMZM2G053466_T01.CDS or GRMZM2G053466_T02.CDS or GRMZM2G103825_T01.CDS or GRMZM2G023023_T01.CDS or GRMZM2G053466_T06.CDS or GRMZM2G443495_T03.CDS or GRMZM2G117614_T02.CDS or GRMZM2G053466_T05.CDS
   Note: Evidence and GPR from Uniprot or BRENDA

6. 5-phospho-alpha-D-ribose 1-diphosphate:nicotinate ligase (ADP, diphosphate-forming), EC 6.3.4.21
   H2O, water + Adenosine 5-triphosphate + 5-Phosphoribosyl 1-pyrophosphate + Nicotinate => Adenosine 5-diphosphate + Orthophosphate + Diphosphate, Pyrophosphate + H+, proton + Nicotinic acid ribonucleotide  (chloroplast)
   Genes: Potri.007G045400 or Potri.005G139800
   Note: Evidence and GPR from Uniprot or BRENDA

7. ATP:nicotinamide-nucleotide adenylyltransferase, EC 2.7.7.1, 2.7.7.18
   Adenosine 5-triphosphate + H+, proton + Nicotinamide D-ribonucleotide => Nicotinamide adenine dinucleotide + Diphosphate, Pyrophosphate  (chloroplast)
   Genes: unknown gene
   Note: Evidence and GPR from Uniprot or BRENDA

8. ATP:nicotinamide-nucleotide adenylyltransferase, EC 2.7.7.1, 2.7.7.18
   Adenosine 5-triphosphate + H+, proton + Nicotinic acid ribonucleotide => Diphosphate, Pyrophosphate + Deamino-NAD+  (chloroplast)
   Genes: Potri.005G032300 or Potri.013G021900 or Potri.T047200
   Note: Evidence and GPR from Uniprot or BRENDA

9. deamido-NAD+:ammonia ligase (AMP-forming), EC 6.3.1.5, 6.3.5.1
   Adenosine 5-triphosphate + Ammonia + Deamino-NAD+ => Nicotinamide adenine dinucleotide + Diphosphate, Pyrophosphate + Adenosine 5-monophosphate + H+, proton  (chloroplast)
   Genes: unknown gene
   Note: Evidence and GPR from Uniprot or BRENDA

10. deamido-NAD+:L-glutamine amido-ligase (AMP-forming), EC 6.3.5.1
   H2O, water + Adenosine 5-triphosphate + Glutamine + Deamino-NAD+ => Nicotinamide adenine dinucleotide + Diphosphate, Pyrophosphate + Adenosine 5-monophosphate + Glutamate + H+, proton  (chloroplast)
   Genes: Potri.003G143700 or Potri.001G087400
   Note: Evidence and GPR from Uniprot or BRENDA

11. succinate-semialdehyde:NAD+ oxidoreductase, EC 1.2.1.16, 1.2.1.24
   H2O, water + Nicotinamide adenine dinucleotide + Succinate semialdehyde => Nicotinamide adenine dinucleotide - reduced + H+, proton + Succinate  (chloroplast)
   Genes: Potri.016G102000 or Potri.010G174000 or Potri.008G081900
   Note: Evidence and GPR from Uniprot or BRENDA

Genes: lcl_SMMG02000002.1_prot_KAA3485172.1_3088, lcl_SMMG02000012.1_prot_KAA3455669.1_1466, GRMZM2G022192_T01.CDS, GRMZM5G819320_T01.CDS, GRMZM2G022192_T03.CDS, GRMZM5G819320_T02.CDS, GRMZM2G022192_T02.CDS, GRMZM2G443495_T02.CDS, GRMZM2G053466_T07.CDS, GRMZM2G169087_T01.CDS, GRMZM2G117614_T01.CDS, GRMZM2G053466_T08.CDS, GRMZM2G117614_T04.CDS, GRMZM2G111309_T01.CDS, GRMZM2G053466_T04.CDS, GRMZM2G443495_T04.CDS, GRMZM2G443495_T05.CDS, GRMZM2G159542_T02.CDS, GRMZM2G117614_T03.CDS, GRMZM2G443495_T01.CDS, GRMZM2G053466_T03.CDS, GRMZM2G159542_T01.CDS, GRMZM2G053466_T01.CDS, GRMZM2G053466_T02.CDS, GRMZM2G103825_T01.CDS, GRMZM2G023023_T01.CDS, GRMZM2G053466_T06.CDS, GRMZM2G443495_T03.CDS, GRMZM2G117614_T02.CDS, GRMZM2G053466_T05.CDS, Potri.016G102000, Potri.010G174000, Potri.008G081900, Potri.003G143700, Potri.001G087400, Potri.007G045400, Potri.005G139800, Potri.005G032300, Potri.013G021900, Potri.T047200

Subsystem: Nicotinate and nicotinamide metabolism